Aminobenzoate degradation in Enterococcus faecalis V583
Subsystem of 226185.9 (emmamglass/PATHGENN), a genome-scale metabolic model of Enterococcus faecalis V583. It holds 5 reactions and 10 genes.
The model file names no subsystems; reactions are grouped by the subsystem or pathway that their identifiers have in BiGG, VMH, KEGG or MetaCyc, so a group may be only a fragment of its pathway.
Identifiers like efa:EF2983 are KEGG genes, often of other species, which seem to stand in for this genome's matching genes.

reaction | equation | compartment | EC | gene rule | PMID
rxn07541_c: rxn07541 | o-Nitrobenzoate + 2 NADPH + 2 H+ ⇌ o-Hydroxylaminobenzoate + H2O + 2 NADP | cytosol | 1.7.1.- | ag:BAF56676 | -
rxn03869_c: Acylamide aminohydrolase | Benzamide + H2O → NH3 + Benzoate | cytosol | 3.5.1.4 | efa:EF2983 or spm:spyM18_2055 or vei:Veis_0353 or efa:EF0737 or lagg:B0E33_10030 | -
rxn03969_c: vanillin:NAD oxidoreductase | Vanillin + H2O + NAD ⇌ Vanillate + NADH + 2 H+ | cytosol | 1.2.1.67 | pstg:E8M01_18255 or phr:C6569_00880 | -
rxn01034_c: Benzoyl phosphate phosphohydrolase | Benzoyl phosphate + H2O → Phosphate + H+ + Benzoate | cytosol | 3.6.1.7 | efa:EF2401 | -
rxn27618_c: 4-Nitrophenylphosphatase | 4-Nitrophenyl phosphate + H2O ⇌ PNP + Phosphate | cytosol | 3.1.3.1, 3.1.3.2, 3.1.3.41 | efa:EF1188 | -